One subsystem of Aliivibrio_sp_A24_bc68_testmultiplegenomes (TheMEMOLab/SalmonMicrobialGenomeAtlas_SMGA), a genome-scale metabolic model of an organism or community that the file does not name: 5 reactions and 13 genes.
The model file names no subsystems; reactions are grouped by the subsystem or pathway that their identifiers have in BiGG, VMH, KEGG or MetaCyc, so a group may be only a fragment of its pathway.

- NAD+ + CoA + Acetaldehyde ⇌ H+ + NADH + Acetyl-CoA in the cytosol. acetaldehyde NAD plus oxidoreductase CoA acetylating (EC 1.2.1.10), encoded by (Aliivibrio_sp._A24_bc68__testmultiplegenomes.RAST.CDS.1717 or Aliivibrio_sp._A24_bc68__testmultiplegenomes.RAST.CDS.1610 or Aliivibrio_sp._A24_bc68__testmultiplegenomes.RAST.CDS.3956 or Aliivibrio_sp._A24_bc68__testmultiplegenomes.RAST.CDS.1716 or Aliivibrio_sp._A24_bc68__testmultiplegenomes.RAST.CDS.1916) or Aliivibrio_sp._A24_bc68__testmultiplegenomes.RAST.CDS.1916.
- 2-Oxoglutarate + L-Phenylalanine ⇌ L-Glutamate + Phenylpyruvate in the cytosol. L Phenylalanine 2 oxoglutarate aminotransferase (EC 2.6.1.1, 2.6.1.5, 2.6.1.57), encoded by Aliivibrio_sp._A24_bc68__testmultiplegenomes.RAST.CDS.1809 or (Aliivibrio_sp._A24_bc68__testmultiplegenomes.RAST.CDS.2832 or Aliivibrio_sp._A24_bc68__testmultiplegenomes.RAST.CDS.1196 or Aliivibrio_sp._A24_bc68__testmultiplegenomes.RAST.CDS.566).
- H2O + H+ + 2 Phenylacetamide ⇌ Ammonium + Phenylacetic acid in the cytosol. 2 phenylacetamide amidohydrolase (EC 3.5.1.4), encoded by Aliivibrio_sp._A24_bc68__testmultiplegenomes.RAST.CDS.2492.
- H2O + 2-Oxopent-4-enoate → 4-Hydroxy-2-oxopentanoate in the cytosol. R02601 (EC 4.2.1.80), encoded by Aliivibrio_sp._A24_bc68__testmultiplegenomes.RAST.CDS.1770.
- 4 H+ + NAD+ + (3S)-3-Hydroxyadipyl-CoA ⇌ NADH + 3-Oxoadipyl-CoA in the cytosol. S 3 hydroxyacyl CoA NAD plus oxidoreductase (EC 1.1.1.157, 1.1.1.35), encoded by Aliivibrio_sp._A24_bc68__testmultiplegenomes.RAST.CDS.38 or Aliivibrio_sp._A24_bc68__testmultiplegenomes.RAST.CDS.799.

Genes: Aliivibrio_sp._A24_bc68__testmultiplegenomes.RAST.CDS.1717, Aliivibrio_sp._A24_bc68__testmultiplegenomes.RAST.CDS.1610, Aliivibrio_sp._A24_bc68__testmultiplegenomes.RAST.CDS.3956, Aliivibrio_sp._A24_bc68__testmultiplegenomes.RAST.CDS.1716, Aliivibrio_sp._A24_bc68__testmultiplegenomes.RAST.CDS.1916, Aliivibrio_sp._A24_bc68__testmultiplegenomes.RAST.CDS.1809, Aliivibrio_sp._A24_bc68__testmultiplegenomes.RAST.CDS.2832, Aliivibrio_sp._A24_bc68__testmultiplegenomes.RAST.CDS.1196, Aliivibrio_sp._A24_bc68__testmultiplegenomes.RAST.CDS.566, Aliivibrio_sp._A24_bc68__testmultiplegenomes.RAST.CDS.2492, Aliivibrio_sp._A24_bc68__testmultiplegenomes.RAST.CDS.1770, Aliivibrio_sp._A24_bc68__testmultiplegenomes.RAST.CDS.38, Aliivibrio_sp._A24_bc68__testmultiplegenomes.RAST.CDS.799

Subsystem: Phenylalanine metabolism